# Cardiolipin Biosynthesis CL(10:0/14:1(9Z)/20:1(13Z)/24:1(9Z)) (PW004704)

Organism: Saccharomyces cerevisiae S288C
Source: YMDB

## Proteins
Probable 1-acyl-sn-glycerol-3-phosphate acyltransferase (SLC1, YDL052C, P33333); Glycerol-3-phosphate O-acyltransferase 1 (GPT1, YBL011W, P32784); Glycerol-3-phosphate O-acyltransferase 2 (GPT2, YKR067W, P36148); Lysophospholipid acyltransferase (ALE1, YOR175C, Q08548); CDP-diacylglycerol--glycerol-3-phosphate 3-phosphatidyltransferase (PGS1, YCL004W, P25578); Phosphatidate cytidylyltransferase (CDS1, YBR029C, P38221); Cardiolipin synthase (CRD1, YDL142C, Q07560); Lipase 5 (TGL5, YOR081C, Q12043); Lipase 4 (TGL4, YKR089C, P36165); Phosphatidylglycerophosphatase GEP4, mitochondrial (GEP4, YHR100C, P38812); Taz1p (N1NWI7); Cld1p (N1P9W4); Mitochondrial distribution and morphology protein 35 (MDM35, YKL053C-A, O60200); Mitochondrial distribution and morphology protein 10 (MDM10, YAL010C, P18409); Maintenance of mitochondrial morphology protein 1 (MMM1, YLL006W, P41800); Mitochondrial distribution and morphology protein 34 (MDM34, YGL219C, P53083); Phosphatidate cytidylyltransferase, mitochondrial (TAM41, YGR046W, P53230); Protein UPS1, mitochondrial (UPS1, YLR193C, Q05776); Lysophosphatidic acid:oleoyl-CoA acyltransferase 1 (LOA1, YPR139C, Q06508); Mitochondrial distribution and morphology protein 12 (MDM12, YOL009C, Q92328)

## Metabolites
Coenzyme A; Glycerol 3-phosphate; Pyrophosphate; LPA(16:0/0:0); Cytidine triphosphate; Palmityl-CoA; Dihydroxyacetone phosphate; Cytidine monophosphate; NADPH; NADP; hexadec-2-enoyl-CoA; palmitoyl-CoA; hydron; water; phosphate; PA(16:0/16:1(9Z)); CL(10:0/14:1(9Z)/20:1(13Z)/24:1(9Z)); 1-MLCL(0:0/10:0/14:1(9Z)/20:1(13Z)); 2-MLCL(16:0/16:0/16:0/0:0); CDP-DG(10:0/14:1(9Z)); CDP-DG(20:1(13Z)/24:1(9Z)); PA(10:0/14:1(9Z)); PGP(16:0/16:0); PG(16:0/16:0); Glycerone phosphate

## Reactions of these enzymes among the pathway's metabolites
1. PA(10:0/14:1(9Z)) + Hydrogen Ion + Cytidine triphosphate => Pyrophosphate + CDP-DG(10:0/14:1(9Z)); enzyme: Phosphatidate cytidylyltransferase (CDS1), Phosphatidate cytidylyltransferase, mitochondrial (TAM41)
2. CDP-DG(10:0/14:1(9Z)) + Glycerol 3-phosphate => PGP(16:0/16:0) + Hydrogen Ion + Cytidine monophosphate; enzyme: CDP-diacylglycerol--glycerol-3-phosphate 3-phosphatidyltransferase (PGS1)
3. PGP(16:0/16:0) + water => phosphate + PG(16:0/16:0); enzyme: Phosphatidylglycerophosphatase GEP4, mitochondrial (GEP4)
4. PG(16:0/16:0) + CDP-DG(20:1(13Z)/24:1(9Z)) => Cytidine monophosphate + Hydrogen Ion + CL(10:0/14:1(9Z)/20:1(13Z)/24:1(9Z)); enzyme: Cardiolipin synthase (CRD1)
5. CL(10:0/14:1(9Z)/20:1(13Z)/24:1(9Z)) => 1-MLCL(0:0/10:0/14:1(9Z)/20:1(13Z)); enzyme: Cld1p (N1P9W4)
6. 2-MLCL(16:0/16:0/16:0/0:0) => CL(10:0/14:1(9Z)/20:1(13Z)/24:1(9Z)); enzyme: Taz1p (N1NWI7)